# Carbon metabolism - Oryza brachyantha (malo sina)
KEGG pathway obr01200
Organism: Oryza brachyantha (malo sina) (Eukaryotes > Plants > Monocots > Grass family)
Projected from a reference pathway through KEGG orthologs, so not all of it need apply to this organism.
Class: Pathway map

Carbon metabolism is the most basic aspect of life. This map presents an overall view of central carbon metabolism, where the number of carbons is shown for each compound denoted by a circle, excluding a cofactor (CoA, CoM, THF, or THMPT) that is replaced by an asterisk. The map contains carbon utilization pathways of glycolysis (map00010), pentose phosphate pathway (map00030), and citrate cycle (map00020), and six known carbon fixation pathways (map00710 and map00720) as well as some pathways of methane metabolism (map00680). The six carbon fixation pathways are: (1) reductive pentose phosphate cycle (Calvin cycle) in plants and cyanobacteria that perform oxygenic photosynthesis, (2) reductive citrate cycle in photosynthetic green sulfur bacteria and some chemolithoautotrophs, (3) 3-hydroxypropionate bi-cycle in photosynthetic green nonsulfur bacteria, two variants of 4-hydroxybutyrate pathways in Crenarchaeota called (4) hydroxypropionate-hydroxybutyrate cycle and (5) dicarboxylate-hydroxybutyrate cycle, and (6) reductive acetyl-CoA pathway in methanogenic bacteria.

Reductive pentose phosphate cycle (Calvin cycle) (module M00165, complete in this genome)
Step 1: CO2 + D-Ribulose 1,5-bisphosphate => 3-Phospho-D-glycerate. D-Ribulose 1,5-bisphosphate + CO2 + H2O <=> 2 3-Phospho-D-glycerate (R00024, EC 4.1.1.39). Catalysed by ribulose-bisphosphate carboxylase large chain: 121053784, rbcL (33018038); ribulose-bisphosphate carboxylase small chain: 102699550, 102711124, 102714067, 102721219, 102721499.
Step 2: 3-Phospho-D-glycerate <=> 3-Phospho-D-glyceroyl phosphate. ATP + 3-Phospho-D-glycerate <=> ADP + 3-Phospho-D-glyceroyl phosphate (R01512, EC 2.7.2.3). Catalysed by phosphoglycerate kinase: 102701580, 102702530, 102705922, 102714560.
Step 3: 3-Phospho-D-glyceroyl phosphate <=> D-Glyceraldehyde 3-phosphate. D-Glyceraldehyde 3-phosphate + Orthophosphate + NAD+ <=> 3-Phospho-D-glyceroyl phosphate + NADH + H+ (R01061, EC 1.2.1.12). Catalysed by glyceraldehyde 3-phosphate dehydrogenase (phosphorylating): 102700125, 102700729, 102704814, 102705220, 102706275. Alternatively: D-Glyceraldehyde 3-phosphate + Orthophosphate + NADP+ <=> 3-Phospho-D-glyceroyl phosphate + NADPH + H+ (R01063, EC 1.2.1.13). Catalysed by glyceraldehyde-3-phosphate dehydrogenase (NADP+) (phosphorylating): 102704595, 102711250.
Step 4: D-Glyceraldehyde 3-phosphate <=> Glycerone phosphate (R01015, EC 5.3.1.1). Catalysed by triosephosphate isomerase (TIM): 102704015, 102713397, 102715700.
Step 5: D-Glyceraldehyde 3-phosphate + Glycerone phosphate <=> D-Fructose 1,6-bisphosphate. D-Fructose 1,6-bisphosphate <=> Glycerone phosphate + D-Glyceraldehyde 3-phosphate (R01068, EC 4.1.2.13). Catalysed by fructose-bisphosphate aldolase, class I: 102701380, 102706417, 102715352, 102717904, 102721788, 102721837, 102722882.
Step 6: D-Fructose 1,6-bisphosphate => D-Fructose 6-phosphate. D-Fructose 1,6-bisphosphate + H2O <=> D-Fructose 6-phosphate + Orthophosphate (R00762, EC 3.1.3.11). Catalysed by fructose-1,6-bisphosphatase I: 102702203, 102704318, 102705436, 102705481.
Step 7: D-Fructose 6-phosphate + D-Glyceraldehyde 3-phosphate <=> D-Erythrose 4-phosphate + D-Xylulose 5-phosphate (R01067, EC 2.2.1.1). Catalysed by transketolase: 102708724, 102710968.
Step 8: D-Erythrose 4-phosphate + Glycerone phosphate => Sedoheptulose 1,7-bisphosphate. Sedoheptulose 1,7-bisphosphate <=> Glycerone phosphate + D-Erythrose 4-phosphate (R01829, EC 4.1.2.13). Catalysed by fructose-bisphosphate aldolase, class I: 102701380, 102706417, 102715352, 102717904, 102721788, 102721837, 102722882.
Step 9: From the product of step 7: D-Erythrose 4-phosphate + D-Fructose 6-phosphate <=> Sedoheptulose 7-phosphate + D-Glyceraldehyde 3-phosphate. Sedoheptulose 7-phosphate + D-Glyceraldehyde 3-phosphate <=> D-Erythrose 4-phosphate + D-Fructose 6-phosphate (R08575, EC 2.2.1.2). Catalysed by transaldolase: 102716002, 102721760.
Step 10: From the product of step 8: Sedoheptulose 1,7-bisphosphate => Sedoheptulose 7-phosphate. Sedoheptulose 1,7-bisphosphate + H2O <=> Sedoheptulose 7-phosphate + Orthophosphate (R01845, EC 3.1.3.37). Catalysed by sedoheptulose-bisphosphatase: 102701324.
Step 11: Sedoheptulose 7-phosphate + D-Glyceraldehyde 3-phosphate <=> D-Ribose 5-phosphate + D-Xylulose 5-phosphate (R01641, EC 2.2.1.1). Catalysed by transketolase: 102708724, 102710968.
Step 12: D-Ribose 5-phosphate <=> D-Ribulose 5-phosphate (R01056, EC 5.3.1.6). Catalysed by ribose 5-phosphate isomerase A: 102703705, 102714009, 102721718.
Step 13: From the product of step 11: D-Xylulose 5-phosphate <=> D-Ribulose 5-phosphate. D-Ribulose 5-phosphate <=> D-Xylulose 5-phosphate (R01529, EC 5.1.3.1). Catalysed by ribulose-phosphate 3-epimerase: 102722797, 102723028.
Step 14: D-Ribulose 5-phosphate => D-Ribulose 1,5-bisphosphate. ATP + D-Ribulose 5-phosphate <=> ADP + D-Ribulose 1,5-bisphosphate (R01523, EC 2.7.1.19). Catalysed by phosphoribulokinase: 102702912, 102703390.

Photorespiration (module M00532, complete in this genome)
Step 1: D-Ribulose 1,5-bisphosphate => 2-Phosphoglycolate + 3-Phospho-D-glycerate. D-Ribulose 1,5-bisphosphate + Oxygen <=> 3-Phospho-D-glycerate + 2-Phosphoglycolate (R03140, EC 4.1.1.39). Catalysed by ribulose-bisphosphate carboxylase large chain: 121053784, rbcL; ribulose-bisphosphate carboxylase small chain: 102699550, 102711124, 102714067, 102721219, 102721499.
Step 2: 2-Phosphoglycolate => Glycolate. 2-Phosphoglycolate + H2O <=> Glycolate + Orthophosphate (R01334, EC 3.1.3.18). Catalysed by phosphoglycolate phosphatase: 102709834, 102715231.
Step 3: Glycolate + Oxygen <=> Glyoxylate + Hydrogen peroxide (R00475, EC 1.1.3.15). Catalysed by (S)-2-hydroxy-acid oxidase: 102701990, 102709381, 102711148, 102711546.
Step 4: Hydrogen peroxide => Oxygen. 2 Hydrogen peroxide <=> Oxygen + 2 H2O (R00009, EC 1.11.1.6). Catalysed by catalase: 102703875, 102705782, 102706541.
Step 5: From the product of step 3: Glyoxylate + L-Glutamate => 2-Oxoglutarate + Glycine. Glycine + 2-Oxoglutarate <=> Glyoxylate + L-Glutamate (R00372, EC 2.6.1.4, 2.6.1.44). Catalysed by alanine-glyoxylate transaminase / (R)-3-amino-2-methylpropionate-pyruvate transaminase: 102703014, 102704498, 102723055; alanine-glyoxylate transaminase / serine-glyoxylate transaminase / serine-pyruvate transaminase: 102706217; glutamate--glyoxylate aminotransferase: 102712276.
  Alternative to step 5: Glyoxylate => Glycine. L-Alanine + Glyoxylate <=> Pyruvate + Glycine (R00369, EC 2.6.1.44). Catalysed by alanine-glyoxylate transaminase / (R)-3-amino-2-methylpropionate-pyruvate transaminase: 102703014, 102704498, 102723055; alanine-glyoxylate transaminase / serine-glyoxylate transaminase / serine-pyruvate transaminase: 102706217; glutamate--glyoxylate aminotransferase: 102712276.
Step 6: Glycine => L-Serine. 5,10-Methylenetetrahydrofolate + Glycine + H2O <=> Tetrahydrofolate + L-Serine (R00945, EC 2.1.2.1). Catalysed by glycine hydroxymethyltransferase: 102701269, 102705780, 102706057, 102708325, 102710738.
Step 7: L-Serine + Glyoxylate <=> Hydroxypyruvate + Glycine (R00588, EC 2.6.1.45). Catalysed by alanine-glyoxylate transaminase / serine-glyoxylate transaminase / serine-pyruvate transaminase: 102706217.
Step 8: Hydroxypyruvate => D-Glycerate. D-Glycerate + NAD+ <=> Hydroxypyruvate + NADH + H+ (R01388, EC 1.1.1.29, 1.1.1.81). Catalysed by glycerate dehydrogenase: 102721512; glyoxylate/hydroxypyruvate reductase: 102700398, 102701229, 102701784, 102702065. Alternatively: D-Glycerate + NADP+ <=> Hydroxypyruvate + NADPH + H+ (R01392, EC 1.1.1.79, 1.1.1.81). Catalysed by glyoxylate/hydroxypyruvate reductase: 102700398, 102701229, 102701784, 102702065; glyoxylate/succinic semialdehyde reductase: 102709518, 102721238.
Step 9: D-Glycerate => 3-Phospho-D-glycerate. ATP + D-Glycerate <=> ADP + 3-Phospho-D-glycerate (R01514, EC 2.7.1.31). Catalysed by D-glycerate 3-kinase: 102709969.
Step 10: From the product of step 7: Glycine => Ammonia. Glycine + Tetrahydrofolate + NAD+ <=> 5,10-Methylenetetrahydrofolate + Ammonia + CO2 + NADH + H+ (R01221, EC 1.4.1.27). Catalysed by glycine cleavage system P protein (glycine dehydrogenase): 102709219; dihydrolipoyl dehydrogenase: 102707264, 102708656, 102712318; glycine cleavage system T protein (aminomethyltransferase): 102720602; glycine cleavage system H protein: 102702040, 102703650, 102705353.

Pentose phosphate pathway (Pentose phosphate cycle) (module M00004, complete in this genome)
Step 1: beta-D-Glucose 6-phosphate => D-Glucono-1,5-lactone 6-phosphate. beta-D-Glucose 6-phosphate + NADP+ <=> D-Glucono-1,5-lactone 6-phosphate + NADPH + H+ (R02736, EC 1.1.1.363, 1.1.1.49). Catalysed by glucose-6-phosphate 1-dehydrogenase: 102705153, 102708224, 102714390, 102716585, 102719456. Alternatively: beta-D-Glucose 6-phosphate + NAD+ <=> D-Glucono-1,5-lactone 6-phosphate + NADH + H+ (R10907, EC 1.1.1.363). Catalysed by glucose-6-phosphate 1-dehydrogenase: 102705153, 102708224, 102714390, 102716585, 102719456.
Step 2: D-Glucono-1,5-lactone 6-phosphate => 6-Phospho-D-gluconate. D-Glucono-1,5-lactone 6-phosphate + H2O <=> 6-Phospho-D-gluconate (R02035, EC 3.1.1.31). Catalysed by 6-phosphogluconolactonase: 102704717, 102711091, 102718387, 102722474.
Step 3: 6-Phospho-D-gluconate => D-Ribulose 5-phosphate. 6-Phospho-D-gluconate + NADP+ <=> D-Ribulose 5-phosphate + CO2 + NADPH + H+ (R01528, EC 1.1.1.44). Catalysed by 6-phosphogluconate dehydrogenase: 102704150, 102714966. Alternatively: 6-Phospho-D-gluconate + NAD+ <=> D-Ribulose 5-phosphate + CO2 + NADH + H+ (R10221, EC 1.1.1.343). Catalysed by 6-phosphogluconate dehydrogenase: 102704150, 102714966.
Step 4: D-Ribulose 5-phosphate <=> D-Xylulose 5-phosphate. Reaction R01529 (102722797, 102723028), as in step 13 of module M00165.
Step 5: From the product of step 3: D-Ribulose 5-phosphate <=> D-Ribose 5-phosphate. Reaction R01056 (102703705, 102714009, 102721718), as in step 12 of module M00165.
Step 6: D-Ribose 5-phosphate + D-Xylulose 5-phosphate <=> Sedoheptulose 7-phosphate + D-Glyceraldehyde 3-phosphate. Reaction R01641 (102708724, 102710968), as in step 11 of module M00165.
Step 7: Sedoheptulose 7-phosphate + D-Glyceraldehyde 3-phosphate <=> D-Erythrose 4-phosphate + D-Fructose 6-phosphate. Reaction R08575 (102716002, 102721760), as in step 9 of module M00165.
Step 8: D-Erythrose 4-phosphate + D-Xylulose 5-phosphate <=> D-Fructose 6-phosphate + D-Glyceraldehyde 3-phosphate. Reaction R01067 (102708724, 102710968), as in step 7 of module M00165.
Step 9: D-Fructose 6-phosphate <=> alpha-D-Glucose 6-phosphate. alpha-D-Glucose 6-phosphate <=> D-Fructose 6-phosphate (R13199, EC 5.3.1.9). Catalysed by glucose-6-phosphate isomerase: 102700734, 102706554, 102718204.
Step 10: alpha-D-Glucose 6-phosphate <=> beta-D-Glucose 6-phosphate (R02739, EC 5.3.1.9). Catalysed by glucose-6-phosphate isomerase: 102700734, 102706554, 102718204.

Glycolysis (Embden-Meyerhof pathway), glucose => pyruvate (module M00001, complete in this genome)
Step 1: alpha-D-Glucose => alpha-D-Glucose 6-phosphate. ATP + alpha-D-Glucose <=> ADP + alpha-D-Glucose 6-phosphate (R01786, EC 2.7.1.1). Catalysed by hexokinase: 102703260, 102703706, 102707738, 102708539, 102711067, 102713210, 102714644, 102719589, 102720391, 102722808.
Step 2: alpha-D-Glucose 6-phosphate <=> D-Fructose 6-phosphate. Reaction R13199 (102700734, 102706554, 102718204), as in step 9 of module M00004.
Step 3: D-Fructose 6-phosphate => D-Fructose 1,6-bisphosphate. ATP + D-Fructose 6-phosphate <=> ADP + D-Fructose 1,6-bisphosphate (R00756, EC 2.7.1.11). Catalysed by 6-phosphofructokinase 1: 102700095, 102703031, 102706889, 102712113, 102712812, 102713489, 102717733, 102719110, 102721849, 102722800.
Step 4: D-Fructose 1,6-bisphosphate <=> Glycerone phosphate + D-Glyceraldehyde 3-phosphate. Reaction R01068 (102701380, 102706417, 102715352, 102717904, 102721788, 102721837, 102722882), as in step 5 of module M00165.
Step 5: Glycerone phosphate <=> D-Glyceraldehyde 3-phosphate. Reaction R01015 (102704015, 102713397, 102715700), as in step 4 of module M00165.
Step 6: D-Glyceraldehyde 3-phosphate <=> 3-Phospho-D-glyceroyl phosphate. Reaction R01061 (102700125, 102700729, 102704814, 102705220, 102706275), as in step 3 of module M00165. Alternatively: Reaction R01063 (102704595, 102711250), as in step 3 of module M00165.
Step 7: 3-Phospho-D-glyceroyl phosphate <=> 3-Phospho-D-glycerate. Reaction R01512 (102701580, 102702530, 102705922, 102714560), as in step 2 of module M00165.
Step 8: 3-Phospho-D-glycerate <=> 2-Phospho-D-glycerate. 2-Phospho-D-glycerate <=> 3-Phospho-D-glycerate (R01518, EC 5.4.2.11, 5.4.2.12). Catalysed by 2,3-bisphosphoglycerate-dependent phosphoglycerate mutase: 102705046, 102720244; 2,3-bisphosphoglycerate-independent phosphoglycerate mutase: 102703531, 102703581, 102712346; 2,3-bisphosphoglycerate-dependent phosphoglycerate mutase: 102717204, 102719641, 102722606, 107303395.
Step 9: 2-Phospho-D-glycerate <=> Phosphoenolpyruvate. 2-Phospho-D-glycerate <=> Phosphoenolpyruvate + H2O (R00658, EC 4.2.1.11). Catalysed by enolase 1/2/3: 102702497, 102702734, 102710132, 102711291.
Step 10: Phosphoenolpyruvate => Pyruvate. ATP + Pyruvate <=> ADP + Phosphoenolpyruvate (R00200, EC 2.7.1.40). Catalysed by pyruvate kinase: 102699263, 102702885, 102702985, 102705575, 102705929, 102708124, 102708766, 102709826, 102711194, 102714087, 102719105.

Citrate cycle (TCA cycle, Krebs cycle) (module M00009, complete in this genome)
Step 1: Acetyl-CoA + Oxaloacetate <=> Citrate. Citrate + CoA <=> Acetyl-CoA + H2O + Oxaloacetate (R00351, EC 2.3.3.1). Catalysed by citrate synthase: 102713244, 102718424.
Step 2: Citrate => Isocitrate. Citrate <=> cis-Aconitate + H2O (R01325, EC 4.2.1.3). Catalysed by aconitate hydratase: 102702923, 102713107. Then: Isocitrate <=> cis-Aconitate + H2O (R01900, EC 4.2.1.3). Catalysed by aconitate hydratase: 102702923, 102713107. Alternatively: Citrate <=> Isocitrate (R01324, EC 4.2.1.3). Catalysed by aconitate hydratase: 102702923, 102713107.
Step 3: Isocitrate => 2-Oxoglutarate. Isocitrate + NADP+ <=> Oxalosuccinate + NADPH + H+ (R01899, EC 1.1.1.42). Catalysed by isocitrate dehydrogenase: 102704611, 102707215, 102712027, 102715519. Then: Oxalosuccinate <=> 2-Oxoglutarate + CO2 (R00268, EC 1.1.1.42). Catalysed by isocitrate dehydrogenase: 102704611, 102707215, 102712027, 102715519. Alternatively: Isocitrate + NADP+ <=> 2-Oxoglutarate + CO2 + NADPH + H+ (R00267, EC 1.1.1.42). Catalysed by isocitrate dehydrogenase: 102704611, 102707215, 102712027, 102715519. Alternatively: Isocitrate + NAD+ <=> 2-Oxoglutarate + CO2 + NADH + H+ (R00709, EC 1.1.1.41). Catalysed by isocitrate dehydrogenase (NAD+): 102701256, 102710341, 102715731.
Step 4: 2-Oxoglutarate + Enzyme N6-(lipoyl)lysine => [Dihydrolipoyllysine-residue succinyltransferase] S-succinyldihydrolipoyllysine. 2-Oxoglutarate + Thiamin diphosphate <=> 3-Carboxy-1-hydroxypropyl-ThPP + CO2 (R00621, EC 1.2.4.2). Catalysed by 2-oxoglutarate dehydrogenase E1 component: 102704265, 102712073. Then: 3-Carboxy-1-hydroxypropyl-ThPP + Enzyme N6-(lipoyl)lysine <=> [Dihydrolipoyllysine-residue succinyltransferase] S-succinyldihydrolipoyllysine + Thiamin diphosphate (R03316, EC 1.2.4.2). Catalysed by 2-oxoglutarate dehydrogenase E1 component: 102704265, 102712073. Alternatively: 2-Oxoglutarate + Enzyme N6-(lipoyl)lysine <=> [Dihydrolipoyllysine-residue succinyltransferase] S-succinyldihydrolipoyllysine + CO2 (R01700, EC 1.2.4.2). Catalysed by 2-oxoglutarate dehydrogenase E1 component: 102704265, 102712073.
Step 5: [Dihydrolipoyllysine-residue succinyltransferase] S-succinyldihydrolipoyllysine => Succinyl-CoA + Enzyme N6-(dihydrolipoyl)lysine. Succinyl-CoA + Enzyme N6-(dihydrolipoyl)lysine <=> CoA + [Dihydrolipoyllysine-residue succinyltransferase] S-succinyldihydrolipoyllysine (R02570, EC 2.3.1.61). Catalysed by 2-oxoglutarate dehydrogenase E2 component (dihydrolipoamide succinyltransferase): 102707000, 102713181.
Step 6: Enzyme N6-(dihydrolipoyl)lysine => Enzyme N6-(lipoyl)lysine. Enzyme N6-(dihydrolipoyl)lysine + NAD+ <=> Enzyme N6-(lipoyl)lysine + NADH + H+ (R07618, EC 1.8.1.4). Catalysed by dihydrolipoyl dehydrogenase: 102707264, 102708656, 102712318.
Step 7: Succinyl-CoA <=> Succinate. GTP + Succinate + CoA <=> GDP + Orthophosphate + Succinyl-CoA (R00432, EC 6.2.1.4). Catalysed by succinyl-CoA synthetase alpha subunit: 102706771; succinyl-CoA synthetase beta subunit: 102714983. Alternatively: ITP + Succinate + CoA <=> IDP + Orthophosphate + Succinyl-CoA (R00727, EC 6.2.1.4). Catalysed by succinyl-CoA synthetase alpha subunit: 102706771; succinyl-CoA synthetase beta subunit: 102714983.
Step 8: Succinate <=> Fumarate. Quinone + Succinate <=> Hydroquinone + Fumarate (R02164, EC 1.3.5.1). Catalysed by succinate dehydrogenase (ubiquinone) flavoprotein subunit: 102704350; succinate dehydrogenase (ubiquinone) iron-sulfur subunit: 102699894, 102721947; succinate dehydrogenase (ubiquinone) cytochrome b560 subunit: 102706021, 102712499; succinate dehydrogenase (ubiquinone) subunit 4: 102700020, 102717620.
Step 9: Fumarate <=> (S)-Malate. (S)-Malate <=> Fumarate + H2O (R01082, EC 4.2.1.2). Catalysed by fumarate hydratase, class II: 102701346.
Step 10: (S)-Malate <=> Oxaloacetate. (S)-Malate + NAD+ <=> Oxaloacetate + NADH + H+ (R00342, EC 1.1.1.37). Catalysed by malate dehydrogenase: 102703118, 102703924; malate dehydrogenase: 102702243, 102707349, 102709177, 102715412, 102715434, 102717505, 102722595.

C4-dicarboxylic acid cycle, NAD - malic enzyme type (module M00171, complete in this genome)
Step 1: Phosphoenolpyruvate => Oxaloacetate. Orthophosphate + Oxaloacetate <=> H2O + Phosphoenolpyruvate + CO2 (R00345, EC 4.1.1.31). Catalysed by phosphoenolpyruvate carboxylase: 102700381, 102703887, 102708123, 102709305, 102709779, 102711100.
Step 2: Oxaloacetate <=> L-Aspartate. L-Aspartate + 2-Oxoglutarate <=> Oxaloacetate + L-Glutamate (R00355, EC 2.6.1.1). Catalysed by aspartate aminotransferase, cytoplasmic: 102702612; aspartate aminotransferase, mitochondrial: 102715862, 102716016.
Step 3: L-Aspartate <=> Oxaloacetate. Reaction R00355 (102702612, 102715862, 102716016), as in step 2 of module M00171.
Step 4: Oxaloacetate <=> (S)-Malate. Reaction R00342 (102703118, 102703924, 102702243, 102707349, 102709177, 102715412, 102715434, 102717505, 102722595), as in step 10 of module M00009.
Step 5: (S)-Malate <=> Pyruvate. (S)-Malate + NAD+ <=> Pyruvate + CO2 + NADH + H+ (R00214, EC 1.1.1.39). Catalysed by malate dehydrogenase (decarboxylating): 102709210, 102715868.
Step 6: Pyruvate <=> L-Alanine. L-Alanine + 2-Oxoglutarate <=> Pyruvate + L-Glutamate (R00258, EC 2.6.1.2). Catalysed by alanine transaminase: 102705008, 102705284, 102712510, 102713101, 102722143; glutamate--glyoxylate aminotransferase: 102712276.
Step 7: L-Alanine <=> Pyruvate. Reaction R00258 (102705008, 102705284, 102712510, 102713101, 102722143, 102712276), as in step 6 of module M00171.
Step 8: Pyruvate => Phosphoenolpyruvate. ATP + Pyruvate + Orthophosphate <=> AMP + Phosphoenolpyruvate + Diphosphate (R00206, EC 2.7.9.1). Catalysed by pyruvate, orthophosphate dikinase: 102705327, 102711981.

Glyoxylate cycle (module M00012, complete in this genome)
Step 1: Acetyl-CoA + Oxaloacetate <=> Citrate. Reaction R00351 (102713244, 102718424), as in step 1 of module M00009.
Step 2: Citrate => cis-Aconitate. Reaction R01325 (102702923, 102713107), as in step 2 of module M00009.
Step 3: cis-Aconitate => Isocitrate. Reaction R01900 (102702923, 102713107), as in step 2 of module M00009.
Step 4: Isocitrate => Glyoxylate. Isocitrate <=> Succinate + Glyoxylate (R00479, EC 4.1.3.1). Catalysed by isocitrate/methylisocitrate lyase: 102709097.
Step 5: Acetyl-CoA + Glyoxylate <=> (S)-Malate. (S)-Malate + CoA <=> Acetyl-CoA + H2O + Glyoxylate (R00472, EC 2.3.3.9). Catalysed by malate synthase: 102715015.
Step 6: (S)-Malate <=> Oxaloacetate. Reaction R00342 (102703118, 102703924, 102702243, 102707349, 102709177, 102715412, 102715434, 102717505, 102722595), as in step 10 of module M00009.

C4-dicarboxylic acid cycle, NADP - malic enzyme type (module M00172, complete in this genome)
Step 1: Phosphoenolpyruvate => Oxaloacetate. Reaction R00345 (102700381, 102703887, 102708123, 102709305, 102709779, 102711100), as in step 1 of module M00171.
Step 2: Oxaloacetate <=> (S)-Malate. (S)-Malate + NADP+ <=> Oxaloacetate + NADPH + H+ (R00343, EC 1.1.1.82). Catalysed by malate dehydrogenase (NADP+): 102709764.
Step 3: (S)-Malate <=> Pyruvate + CO2. (S)-Malate + NADP+ <=> Pyruvate + CO2 + NADPH + H+ (R00216, EC 1.1.1.40). Catalysed by malate dehydrogenase (oxaloacetate-decarboxylating)(NADP+): 102711200, 102715205, 102719626, 102722532.
Step 4: Pyruvate => Phosphoenolpyruvate. Reaction R00206 (102705327, 102711981), as in step 8 of module M00171.

Glycine cleavage system (module M00621, complete in this genome)
Step 1: Glycine + Lipoylprotein <=> [Protein]-S8-aminomethyldihydrolipoyllysine + CO2 (R03425, EC 1.4.4.2). Catalysed by glycine cleavage system P protein (glycine dehydrogenase): 102709219.
Step 2: [Protein]-S8-aminomethyldihydrolipoyllysine + Tetrahydrofolate <=> Dihydrolipoylprotein + 5,10-Methylenetetrahydrofolate + Ammonia (R04125, EC 2.1.2.10). Catalysed by glycine cleavage system T protein (aminomethyltransferase): 102720602.
Step 3: Dihydrolipoylprotein => Lipoylprotein. Dihydrolipoylprotein + NAD+ <=> Lipoylprotein + NADH + H+ (R03815, EC 1.8.1.4). Catalysed by dihydrolipoyl dehydrogenase: 102707264, 102708656, 102712318.
Step 4: From the substrate of step 2: Glycine + Tetrahydrofolate => Ammonia + 5,10-Methylenetetrahydrofolate. Reaction R01221 (102709219, 102707264, 102708656, 102712318, 102720602, 102702040, 102703650, 102705353), as in step 10 of module M00532.

Serine biosynthesis, glycerate-3P => serine (module M00020, complete in this genome)
Step 1: 3-Phospho-D-glycerate => 3-Phosphonooxypyruvate. 3-Phospho-D-glycerate + NAD+ <=> 3-Phosphonooxypyruvate + NADH + H+ (R01513, EC 1.1.1.95). Catalysed by D-3-phosphoglycerate dehydrogenase / 2-oxoglutarate reductase: 102710613, 102713271, 102720719.
Step 2: 3-Phosphonooxypyruvate => O-Phospho-L-serine. O-Phospho-L-serine + 2-Oxoglutarate <=> 3-Phosphonooxypyruvate + L-Glutamate (R04173, EC 2.6.1.52). Catalysed by phosphoserine aminotransferase: 102715193.
Step 3: O-Phospho-L-serine => L-Serine. O-Phospho-L-serine + H2O <=> L-Serine + Orthophosphate (R00582, EC 3.1.3.3). Catalysed by phosphoserine phosphatase: 102706980.

Cysteine biosynthesis, serine => cysteine (module M00021, complete in this genome)
Step 1: L-Serine => O-Acetyl-L-serine. L-Serine + Acetyl-CoA <=> O-Acetyl-L-serine + CoA (R00586, EC 2.3.1.30). Catalysed by serine O-acetyltransferase: 102700123, 102709468, 102711134, 102715928, 102717386.
Step 2: O-Acetyl-L-serine + Hydrogen sulfide => L-Cysteine. O-Acetyl-L-serine + Hydrogen sulfide <=> L-Cysteine + Acetate (R00897, EC 2.5.1.47). Catalysed by cysteine synthase: 102699315, 102704342, 102704408, 102707174, 102716388, 102716876, 102720436, 102720578; L-3-cyanoalanine synthase/ cysteine synthase: 102715851.

Malonate semialdehyde pathway, propanoyl-CoA => acetyl-CoA (module M00013, partly present)
Step 1: Propanoyl-CoA => Propenoyl-CoA. Propanoyl-CoA + Oxygen <=> Propenoyl-CoA + Hydrogen peroxide (R12356, EC 1.3.3.6). Catalysed by acyl-CoA oxidase: 102699828, 102714382, 102718841, 102722216, 102722433.
Step 2: Propenoyl-CoA => 3-Hydroxypropionyl-CoA. Reaction R03045. No gene is listed for this step.
Step 3: 3-Hydroxypropionyl-CoA => 3-Hydroxypropanoate. 3-Hydroxypropanoate + CoA <=> 3-Hydroxypropionyl-CoA + H2O (R03158, EC 3.1.2.4). Catalysed by 3-hydroxyisobutyryl-CoA hydrolase: 102708253, 102713870, 102715518, 102720270.
Step 4: 3-Hydroxypropanoate => 3-Oxopropanoate. 3-Hydroxypropanoate + NAD+ <=> 3-Oxopropanoate + NADH + H+ (R01608, EC 1.1.1.59). Catalysed by 3-hydroxyisobutyrate/3-hydroxypropionate dehydrogenase: 102711538.
Step 5: 3-Oxopropanoate => Acetyl-CoA. 3-Oxopropanoate + CoA + NAD+ <=> Acetyl-CoA + CO2 + NADH + H+ (R00705, EC 1.2.1.18, 1.2.1.27). Catalysed by malonate-semialdehyde dehydrogenase (acetylating) / methylmalonate-semialdehyde dehydrogenase: 102710422. Alternatively: 3-Oxopropanoate + CoA + NADP+ <=> Acetyl-CoA + CO2 + NADPH + H+ (R00706, EC 1.2.1.18). Catalysed by malonate-semialdehyde dehydrogenase (acetylating) / methylmalonate-semialdehyde dehydrogenase: 102710422.

Further reactions
  Succinate semialdehyde <=> 4-Hydroxybutanoic acid. 4-Hydroxybutanoic acid + NADP+ <=> Succinate semialdehyde + H+ + NADPH (R09281, EC 1.1.1.-). Catalysed by glyoxylate/succinic semialdehyde reductase: 102709518, 102721238.
  Acetoacetyl-CoA <=> Acetyl-CoA. 2 Acetyl-CoA <=> CoA + Acetoacetyl-CoA (R00238, EC 2.3.1.9). Catalysed by acetyl-CoA C-acetyltransferase: 102710531, 102712566.
  Acetate => Acetyl-CoA. ATP + Acetate + CoA <=> AMP + Diphosphate + Acetyl-CoA (R00235, EC 6.2.1.1). Catalysed by acetyl-CoA synthetase: 102701889, 102703488; acetate/butyrate---CoA ligase: 102706996, 102720964.
  Formate + Tetrahydrofolate => 10-Formyltetrahydrofolate. Tetrahydrofolate + Formate + ATP <=> ADP + Orthophosphate + 10-Formyltetrahydrofolate (R00943, EC 6.3.4.3). Catalysed by formate--tetrahydrofolate ligase: 102701856.
  5,10-Methylenetetrahydrofolate => 5-Methyltetrahydrofolate. 5-Methyltetrahydrofolate + NAD+ <=> 5,10-Methylenetetrahydrofolate + NADH + H+ (R07168, EC 1.5.1.54). Catalysed by methylenetetrahydrofolate reductase (NADH): 102705145.
  Oxaloacetate => Phosphoenolpyruvate. ATP + Oxaloacetate <=> ADP + Phosphoenolpyruvate + CO2 (R00341, EC 4.1.1.49). Catalysed by phosphoenolpyruvate carboxykinase (ATP): 102711015, 102714161.
  D-Ribose 5-phosphate <=> 5-Phospho-alpha-D-ribose 1-diphosphate. ATP + D-Ribose 5-phosphate <=> AMP + 5-Phospho-alpha-D-ribose 1-diphosphate (R01049, EC 2.7.6.1). Catalysed by ribose-phosphate pyrophosphokinase: 102702179, 102717408, 102721092.
  2-Oxoglutarate <=> L-Glutamate. L-Glutamate + NADP+ + H2O <=> 2-Oxoglutarate + Ammonia + NADPH + H+ (R00248, EC 1.4.1.3). Catalysed by glutamate dehydrogenase (NAD(P)+): 102707945, 102708051, 102713712.
  Pyruvate => Acetyl-CoA. Pyruvate + CoA + NAD+ <=> Acetyl-CoA + CO2 + NADH + H+ (R00209, EC 1.2.1.104). Catalysed by pyruvate dehydrogenase E1 component subunit alpha: 102708250, 102716846, 102722954; pyruvate dehydrogenase E1 component subunit beta: 102703538, 102712383, 102717415, 102719045; dihydrolipoyl dehydrogenase: 102707264, 102708656, 102712318; pyruvate dehydrogenase E2 component (dihydrolipoyllysine-residue acetyltransferase): 102699713, 102713292, 102713554, 102713977, 102716307, 102721889.
  Butanoyl-CoA => Crotonoyl-CoA. Butanoyl-CoA + FAD <=> FADH2 + Crotonoyl-CoA (R01175, EC 1.3.3.6). Catalysed by acyl-CoA oxidase: 102699828, 102714382, 102718841, 102722216, 102722433.
  (S)-3-Hydroxybutanoyl-CoA <=> Acetoacetyl-CoA. (S)-3-Hydroxybutanoyl-CoA + NADP+ <=> Acetoacetyl-CoA + NADPH + H+ (R01976, EC 1.1.1.157). Catalysed by 3-hydroxybutyryl-CoA dehydrogenase: 102708386.
  D-Glyceraldehyde 3-phosphate => 3-Phospho-D-glycerate. D-Glyceraldehyde 3-phosphate + NADP+ + H2O <=> 3-Phospho-D-glycerate + NADPH + H+ (R01058, EC 1.2.1.9). Catalysed by glyceraldehyde-3-phosphate dehydrogenase (NADP+): 102720168.
  2-Oxoglutarate => Succinyl-CoA. 2-Oxoglutarate + CoA + NAD+ <=> Succinyl-CoA + CO2 + NADH + H+ (R08549, EC 1.2.1.105). Catalysed by 2-oxoglutarate dehydrogenase E1 component: 102704265, 102712073; dihydrolipoyl dehydrogenase: 102707264, 102708656, 102712318; 2-oxoglutarate dehydrogenase E2 component (dihydrolipoamide succinyltransferase): 102707000, 102713181.
  alpha-D-Glucose 6-phosphate <=> beta-D-Fructose 6-phosphate (R02740, EC 5.3.1.9). Catalysed by glucose-6-phosphate isomerase: 102700734, 102706554, 102718204.
  L-Serine => Ammonia + Pyruvate. L-Serine <=> Pyruvate + Ammonia (R00220, EC 4.3.1.19). Catalysed by threonine dehydratase: 102713809.
  Formate => CO2. Formate + NAD+ <=> H+ + CO2 + NADH (R00519, EC 1.17.1.9). Catalysed by formate dehydrogenase: 102699871.
  D-Gluconic acid => 6-Phospho-D-gluconate. ATP + D-Gluconic acid <=> ADP + 6-Phospho-D-gluconate (R01737, EC 2.7.1.12). Catalysed by gluconokinase: 102720531.
  Formaldehyde => Formate. S-Formylglutathione + H2O <=> Formate + Glutathione (R00527, EC 3.1.2.12). Catalysed by S-formylglutathione hydrolase: 102702704.
  Formaldehyde => Formate. S-(Hydroxymethyl)glutathione + NAD+ <=> S-Formylglutathione + NADH + H+ (R06983, EC 1.1.1.284). Catalysed by S-(hydroxymethyl)glutathione dehydrogenase / alcohol dehydrogenase: 102714206, 102718434, 102718438, 102718720.
  Formamide => Formate + Ammonia. Formamide + H2O <=> Formate + Ammonia (R00524, EC 3.5.1.49). Catalysed by formamidase: 102708385.

Modules complete in this genome
  Serine biosynthesis, glycerate-3P => serine (M00020)
  Cysteine biosynthesis, serine => cysteine (M00021)
  Citrate cycle, first carbon oxidation, oxaloacetate => 2-oxoglutarate (M00010)
  Citrate cycle, second carbon oxidation, 2-oxoglutarate => oxaloacetate (M00011)
  Glyoxylate cycle (M00012)
  Glycolysis, core module involving three-carbon compounds (M00002)
  Pentose phosphate pathway (Pentose phosphate cycle) (M00004)
  PRPP biosynthesis, ribose-5P => PRPP (M00005)
  Pentose phosphate pathway, oxidative phase, glucose-6P => ribulose-5P (M00006)
  Glycolysis (Embden-Meyerhof pathway), glucose => pyruvate (M00001)
  Pentose phosphate pathway, non-oxidative phase, fructose-6P => ribose-5P (M00007)
  Citrate cycle (TCA cycle, Krebs cycle) (M00009)
  C4-dicarboxylic acid cycle, phosphoenolpyruvate carboxykinase type (M00170)
  C4-dicarboxylic acid cycle, NAD - malic enzyme type (M00171)
  C4-dicarboxylic acid cycle, NADP - malic enzyme type (M00172)
  Glycine cleavage system (M00621)
  Photorespiration (M00532)
  CAM (Crassulacean acid metabolism), dark (M00168)
  Pyruvate oxidation, pyruvate => acetyl-CoA (M00307)
  Reductive pentose phosphate cycle (Calvin cycle) (M00165)
  CAM (Crassulacean acid metabolism), light (M00169)
